Membrane Lipid Metabolism in an organism or community that the file does not name
Subsystem of lane122s000524_shovill (franciscozorrilla/soil_auxo), a genome-scale metabolic model of an organism or community that the file does not name. It holds 29 reactions and 15 genes.
The model file names no subsystems; reactions are grouped by the subsystem or pathway that their identifiers have in BiGG, VMH, KEGG or MetaCyc, so a group may be only a fragment of its pathway.

- 3-Oxooctadecanoyl-CoA + CoA <-> Acetyl-CoA + Palmitoyl-CoA (n-C16:0CoA) in the cytosol. Acetyl-CoA acyltransferase (hexadecanoyl-CoA), (r), encoded by contig00002_271. Rhea 35279, 35280; MetaNetX MNXR95204.
- 2 Acetyl-CoA <-> Acetoacetyl-CoA + CoA in the cytosol. Acetyl-CoA C-acetyltransferase (EC 2.3.1.9), encoded by contig00002_271 or contig00007_146. Rhea 21036, 21037; KEGG R00238; MetaNetX MNXR95194.
- Acetyl-CoA + Butanoyl-CoA <-> 3-Oxohexanoyl-CoA + CoA in the cytosol. Acetyl-CoA C-acyltransferase (butanoyl-CoA) (r) (EC 2.3.1.16, 2.3.1.9), encoded by contig00002_271 or contig00008_146. Rhea 31111, 31112; KEGG R01177; MetaNetX MNXR95196.
- 3-Oxohexanoyl-CoA + H+ + NADH <-> (S)-3-Hydroxyhexanoyl-CoA + NAD+ in the cytosol. 3-hydroxyacyl-CoA dehydrogenase (3-oxohexanoyl-CoA) (EC 1.1.1.211, 1.1.1.35), encoded by contig00008_145. Rhea 31143, 31144; KEGG R04748; MetaNetX MNXR100543.
- (S)-3-Hydroxyhexanoyl-CoA <-> H2O + Trans-Hex-2-enoyl-CoA in the cytosol. 3-hydroxyacyl-CoA dehydratase (3-hydroxyhexanoyl-CoA) (EC 4.2.1.17, 4.2.1.74), encoded by contig00001_1069 or contig00002_756 or contig00005_149. Rhea 30547, 30548; KEGG R04749; MetaNetX MNXR97886.
- Acetyl-CoA + Hexanoyl-CoA (n-C6:0CoA) <-> 3-Oxooctanoyl-CoA + CoA in the cytosol. Acetyl-CoA C-acyltransferase (hexanoyl-CoA) (r) (EC 2.3.1.9), encoded by contig00002_271 or contig00008_146. MetaNetX MNXR95197.
- 3-Oxooctanoyl-CoA + H+ + NADH <-> (S)-3-Hydroxyoctanoyl-CoA + NAD+ in the cytosol. 3-hydroxyacyl-CoA dehydrogenase (3-oxooctanoyl-CoA) (EC 1.1.1.211, 1.1.1.35), encoded by contig00008_145. Rhea 31195, 31196; KEGG R04745; MetaNetX MNXR100544.
- (S)-3-Hydroxyoctanoyl-CoA <-> H2O + Trans-Oct-2-enoyl-CoA in the cytosol. 3-hydroxyacyl-CoA dehydratase (3-hydroxyoctanoyl-CoA) (EC 4.2.1.17, 4.2.1.74), encoded by contig00001_1069 or contig00002_756 or contig00005_149. Rhea 31199, 31200; KEGG R04746; MetaNetX MNXR97888.
- Acetyl-CoA + Octanoyl-CoA (n-C8:0CoA) <-> 3-Oxodecanoyl-CoA + CoA in the cytosol. Acetyl-CoA C-acyltransferase (octanoyl-CoA) (r) (EC 2.3.1.16, 2.3.1.9), encoded by contig00002_271 or contig00008_146. Rhea 31087, 31088; KEGG R03778; MetaNetX MNXR95198.
- 3-Oxodecanoyl-CoA + H+ + NADH <-> (S)-3-Hydroxydecanoyl-CoA + NAD+ in the cytosol. 3-hydroxyacyl-CoA dehydrogenase (3-oxodecanoyl-CoA) (EC 1.1.1.211, 1.1.1.35), encoded by contig00008_145. Rhea 31187, 31188; KEGG R04743; MetaNetX MNXR100545.
- (S)-3-Hydroxydecanoyl-CoA <-> Trans-Dec-2-enoyl-CoA + H2O in the cytosol. 3-hydroxyacyl-CoA dehydratase (3-hydroxydecanoyl-CoA) (EC 4.2.1.17, 4.2.1.74), encoded by contig00001_1069 or contig00002_756 or contig00005_149. Rhea 31191, 31192; KEGG R04744; MetaNetX MNXR97889.
- Acetyl-CoA + Decanoyl-CoA (n-C10:0CoA) <-> 3-Oxododecanoyl-CoA + CoA in the cytosol. Acetyl-CoA C-acyltransferase (decanoyl-CoA) (r) (EC 2.3.1.9), encoded by contig00002_271. MetaNetX MNXR95199.
- 3-Oxododecanoyl-CoA + H+ + NADH <-> (S)-3-Hydroxydodecanoyl-CoA + NAD+ in the cytosol. 3-hydroxyacyl-CoA dehydrogenase (3-oxododecanoyl-CoA) (EC 1.1.1.211, 1.1.1.35), encoded by contig00008_145. Rhea 31179, 31180; KEGG R04741; MetaNetX MNXR100546.
- (S)-3-Hydroxydodecanoyl-CoA <-> Trans-Dodec-2-enoyl-CoA + H2O in the cytosol. 3-hydroxyacyl-CoA dehydratase (3-hydroxydodecanoyl-CoA) (EC 4.2.1.17, 4.2.1.74), encoded by contig00005_149. Rhea 31075, 31076; KEGG R04170; MetaNetX MNXR97890.
- Acetyl-CoA + Dodecanoyl-CoA (n-C12:0CoA) <-> 3-Oxotetradecanoyl-CoA + CoA in the cytosol. Acetyl-CoA C-acyltransferase (dodecanoyl-CoA) (r) (EC 2.3.1.16, 2.3.1.9), encoded by contig00002_271. Rhea 31091, 31092; KEGG R03858; MetaNetX MNXR95201.
- 3-Oxotetradecanoyl-CoA + H+ + NADH <-> (S)-3-Hydroxytetradecanoyl-CoA + NAD+ in the cytosol. 3-hydroxyacyl-CoA dehydrogenase (3-oxotetradecanoyl-CoA) (EC 1.1.1.211, 1.1.1.35), encoded by contig00008_145. Rhea 31167, 31168; KEGG R04739; MetaNetX MNXR100547.
- (S)-3-Hydroxytetradecanoyl-CoA <-> H2O + Trans-Tetradec-2-enoyl-CoA in the cytosol. 3-hydroxyacyl-CoA dehydratase (3-hydroxytetradecanoyl-CoA) (EC 4.2.1.17, 4.2.1.74), encoded by contig00001_1069 or contig00002_756 or contig00005_149. Rhea 31171, 31172; KEGG R04740; MetaNetX MNXR97891.
- Tetradecenoyl-CoA (n-C14:1CoA) <-> Trans-Tetradec-2-enoyl-CoA in the cytosol. 3-cis-2-trans-enoyl-CoA isomerase (EC 5.3.3.8), encoded by contig00005_149. MetaNetX MNXR96940.
- Acetyl-CoA + Tetradecanoyl-CoA (n-C14:0CoA) <-> 3-Oxohexadecanoyl-CoA + CoA in the cytosol. Acetyl-CoA C-acyltransferase (tetradecanoyl-CoA) (r) (EC 2.3.1.155, 2.3.1.16, 2.3.1.9), encoded by contig00002_271 or contig00008_146. Rhea 18161, 18162; KEGG R03991; MetaNetX MNXR95203.
- 3-Oxohexadecanoyl-CoA + H+ + NADH <-> (S)-3-Hydroxyhexadecanoyl-CoA + NAD+ in the cytosol. 3-hydroxyacyl-CoA dehydrogenase (3-oxohexadecanoyl-CoA) (EC 1.1.1.211, 1.1.1.35), encoded by contig00008_145. Rhea 31159, 31160; KEGG R04737; MetaNetX MNXR100548.
- (S)-3-Hydroxyhexadecanoyl-CoA <-> H2O + Trans-Hexadec-2-enoyl-CoA in the cytosol. 3-hydroxyacyl-CoA dehydratase (3-hydroxyhexadecanoyl-CoA) (EC 4.2.1.17, 4.2.1.74), encoded by contig00001_1069 or contig00002_756 or contig00005_149. Rhea 31163, 31164; KEGG R04738; MetaNetX MNXR97892.
- Hexadecenoyl-CoA (n-C16:1CoA) <-> Trans-Hexadec-2-enoyl-CoA in the cytosol. 3-cis-2-trans-enoyl-CoA isomerase (EC 5.3.3.8), encoded by contig00005_149. MetaNetX MNXR96941.
- Acetyl-CoA + ATP + Bicarbonate -> ADP + H+ + Malonyl CoA + Phosphate in the cytosol. Acetyl-CoA carboxylase (EC 6.4.1.2), encoded by contig00001_1066 or (contig00001_147 and contig00002_434 and contig00002_435 and contig00002_837 and contig00002_838). Rhea 11308, 11309; KEGG R00742; MetaNetX MNXR95219.
- Acyl carrier protein + Malonyl CoA <-> CoA + Malonyl-[acyl-carrier protein] in the cytosol. Malonyl-CoA-ACP transacylase (EC 2.3.1.-, 2.3.1.0, 2.3.1.39, 2.3.1.85, 2.3.1.86), encoded by contig00002_95 or contig00015_34 or (contig00002_95 and contig00015_34). KEGG R01626; MetaNetX MNXR101421.
- Acetyl-CoA + Propanoyl-CoA <-> 3-Ocopentanoyl-CoA + CoA in the cytosol. Acetyl-CoA C-acyltransferase (3-oxovaleryl-CoA), encoded by contig00002_271. MetaNetX MNXR105195.
- Octadecenoyl-CoA (n-C18:1CoA) <-> Trans-Octadec-2-enoyl-CoA in the cytosol. 3-cis-2-trans-enoyl-CoA isomerase (EC 5.3.3.8), encoded by contig00005_149. MetaNetX MNXR96942.
- (S)-3-Hydroxyoctadecanoyl-CoA <-> H2O + Trans-Octadec-2-enoyl-CoA in the cytosol. 3-hydroxyacyl-CoA dehydratase (3-hydroxyoctadecanoyl-CoA) (EC 4.2.1.134, 4.2.1.17), encoded by contig00005_149. MetaNetX MNXR97893.
- (S)-3-Hydroxybutanoyl-CoA <-> Crotonoyl-CoA + H2O in the cytosol. 3-hydroxyacyl-CoA dehydratase (3-hydroxybutanoyl-CoA) (EC 4.2.1.150, 4.2.1.17, 4.2.1.55), encoded by contig00005_149. Rhea 26558, 26559; KEGG R03026; MetaNetX MNXR97883.
- 3-Hydroxypentoyl-CoA <-> H2O + Pent-2-enoyl-CoA in the cytosol. 3-hydroxyacyl-CoA dehydratase (3-hydroxypentanoyl-CoA), encoded by contig00005_149. MetaNetX MNXR105198.

Genes: contig00002_271, contig00007_146, contig00008_146, contig00001_1066, contig00001_147, contig00002_434, contig00002_435, contig00002_837, contig00002_838, contig00005_149, contig00001_1069, contig00002_756, contig00008_145, contig00002_95, contig00015_34